Pathway: Sulfur cycle - Roseiflexus castenholzii
KEGG pathway rca01320
Organism: Roseiflexus castenholzii (Prokaryotes > Bacteria > Chloroflexota > Roseiflexus)
Derived from the reference map by orthology, which does not show that the pathway is active here.
Class: Pathway map

Reactions:
Sulfate => Adenylyl sulfate. ATP + Sulfate <=> Diphosphate + Adenylyl sulfate (R00529, EC 2.7.7.4). Catalysed by sulfate adenylyltransferase: Rcas_4308.
3'-Phosphoadenylyl sulfate => Sulfite. Thioredoxin + 3'-Phosphoadenylyl sulfate <=> Thioredoxin disulfide + Sulfite + Adenosine 3',5'-bisphosphate (R02021, EC 1.8.4.8). Catalysed by phosphoadenosine phosphosulfate reductase: Rcas_0330.
Hydrogen sulfide => L-Cysteine. O-Acetyl-L-serine + Hydrogen sulfide <=> L-Cysteine + Acetate (R00897, EC 2.5.1.47). Catalysed by cysteine synthase: Rcas_2657.

Modules complete in this genome:
Cysteine biosynthesis, serine => cysteine (M00021)
